De Novo Triacylglycerol Biosynthesis TG(10:0/21:0/i-14:0) (SMP0101417, PW102457)

Organism: Mus musculus
Category: Metabolic
Propagated by homology from PW032777

Description:
A triglyceride (TG, triacylglycerol, TAG, or triacylglyceride) is an ester derived from glycerol and three fatty acids. Triglycerides are the main constituents of body fat in humans and other animals, as well as vegetable fat. They are also present in the blood to enable the bidirectional transference of adipose fat and blood glucose from the liver, and are a major component of human skin oils (Wikipedia). De novo biosynthesis of triglycerides is also known as the phosphatidic acid pathway, and it is mainly associated with the liver and adipose tissue. All membrane-localized enzymes are coloured dark green in the image. First, dihydroxyacetone phosphate (or glycerone phosphate) from glycolysis is used by the cytosolic enzyme glycerol-3-phosphate dehydrogenase [NAD(+)] to synthesize sn-glycerol 3-phosphate. Second, the mitochondrial outer membrane enzyme glycerol-3-phosphate acyltransferase esterifies an acyl-group to the sn-1 position of sn-glycerol 3-phosphate to form 1-acyl-sn-glycerol 3-phosphate (lysophosphatidic acid or LPA). The next three steps are localized to the endoplasmic reticulum membrane. The enzyme 1-acyl-sn-glycerol-3-phosphate acyltransferase converts LPA into phosphatidic acid (1,2-diacyl-sn-glycerol 3-phosphate) by esterifying an acyl-group to the sn-2 position of the glycerol backbone. Next, magnesium-dependent phosphatidate phosphatase catalyzes the conversion of phosphatidic acid into diacylglycerol. Last, the enzyme diacylglycerol O-acyltransferase synthesizes triacylglycerol from diacylglycerol and a fatty acyl-CoA.

Reactions:
1. NADH + Dihydroxyacetone phosphate + Hydrogen Ion => NAD + Glycerol 3-phosphate; catalyst: Glycerol-3-phosphate dehydrogenase [NAD(+)], cytoplasmic (Gpd1)
2. Decanoyl-CoA + Glycerol 3-phosphate => Coenzyme A + LPA(10:0/0:0); catalyst: Glycerol-3-phosphate acyltransferase 1, mitochondrial (Gpam)
3. Transport: LPA(10:0/0:0) [Mitochondrial Outer Membrane] => LPA(10:0/0:0) [Endoplasmic Reticulum Membrane]
4. Heneicosanoyl-CoA + LPA(10:0/0:0) => Coenzyme A + PA(10:0/21:0); catalyst: 1-acyl-sn-glycerol-3-phosphate acyltransferase beta (Agpat2)
5. Water + PA(10:0/21:0) => DG(10:0/21:0/0:0) + Phosphate; catalyst: Phosphatidate phosphatase LPIN1 (Lpin1)
6. DG(10:0/21:0/0:0) + Isotetradecanoyl-CoA => Coenzyme A + TG(10:0/21:0/i-14:0); catalyst: Diacylglycerol O-acyltransferase 1 (Dgat1)

Linked pathways:
Glycolysis via Dihydroxyacetone phosphate

Proteins:
Diacylglycerol O-acyltransferase 1 (Dgat1, Q9Z2A7); Glycerol-3-phosphate acyltransferase 1, mitochondrial (Gpam, Q61586); Phosphatidate phosphatase LPIN1 (Lpin1, Q91ZP3); 1-acyl-sn-glycerol-3-phosphate acyltransferase beta (Agpat2, Q8K3K7); Glycerol-3-phosphate dehydrogenase [NAD(+)], cytoplasmic (Gpd1, P13707)

Metabolites:
Coenzyme A; DG(10:0/21:0/0:0); Decanoyl-CoA; Dihydroxyacetone phosphate; Glycerol 3-phosphate; Heneicosanoyl-CoA; Hydrogen Ion; Isotetradecanoyl-CoA; LPA(10:0/0:0); NAD; NADH; PA(10:0/21:0); Phosphate; TG(10:0/21:0/i-14:0); Water

References:
PMID 8944226